Histidine metabolism in Kluyvera cryocrescens NBRC 102467
Subsystem of EMBL GEMs Kluyvera cryocrescens NBRC 102467, a genome-scale metabolic model of Kluyvera cryocrescens NBRC 102467. It holds 10 reactions and 8 genes.
The model file names no subsystems; reactions are grouped by the subsystem or pathway that their identifiers have in BiGG, VMH, KEGG or MetaCyc, so a group may be only a fragment of its pathway.

- Allantoate + H2O <=> (-)-Ureidoglycolate + Urea in the cytosol. Allantoate amidinohydrolase  reversible (EC 3.5.3.4), no gene assigned.
- ATP + 5-Phospho-alpha-D-ribose 1-diphosphate => Diphosphate + 1-(5-Phosphoribosyl)-ATP in the cytosol. ATP phosphoribosyltransferase (EC 2.4.2.17), encoded by hisG [WP_061279297_1].
- H2O + 1-(5-Phosphoribosyl)-ATP => H+ + Diphosphate + 1-(5-Phosphoribosyl)-AMP in the cytosol. Phosphoribosyl-ATP pyrophosphatase (EC 3.6.1.31), encoded by hisIE [WP_052285268_1].
- H2O + 1-(5-Phosphoribosyl)-AMP => 1-(5-Phosphoribosyl)-5-[(5-phosphoribosylamino)methylideneamino]imidazole-4-carboxamide in the cytosol. Phosphoribosyl-AMP cyclohydrolase (EC 3.5.4.19), encoded by hisIE [WP_052285268_1].
- 1-(5-Phosphoribosyl)-5-[(5-phosphoribosylamino)methylideneamino]imidazole-4-carboxamide <=> 5-[(5-phospho-1-deoxyribulos-1-ylamino)methylideneamino]-1-(5-phosphoribosyl)imidazole-4-carboxamide in the cytosol. 1-(5-phosphoribosyl)-5-[(5-phosphoribosylamino)methylideneamino)imidazole-4-carboxamide isomerase (EC 5.3.1.16), encoded by hisA [WP_061279302_1].
- L-Glutamine + 5-[(5-phospho-1-deoxyribulos-1-ylamino)methylideneamino]-1-(5-phosphoribosyl)imidazole-4-carboxamide => 5-Amino-1-(5-Phospho-D-ribosyl)imidazole-4-carboxamide + D-erythro-1-(Imidazol-4-yl)glycerol 3-phosphate + L-Glutamate + H+ in the cytosol. Imidazole-glycerol-3-phosphate synthase (EC 4.1.3.-), encoded by hisF [WP_052285269_1] and hisH [WP_061279301_1].
- D-erythro-1-(Imidazol-4-yl)glycerol 3-phosphate => H2O + 3-(Imidazol-4-yl)-2-oxopropyl phosphate in the cytosol. Imidazoleglycerol-phosphate dehydratase (EC 4.2.1.19), encoded by hisB [WP_061279300_1].
- L-Glutamate + 3-(Imidazol-4-yl)-2-oxopropyl phosphate => 2-Oxoglutarate + L-Histidinol phosphate in the cytosol. Histidinol-phosphate transaminase (EC 2.6.1.9), encoded by hisC [WP_061279299_1].
- H2O + L-Histidinol phosphate => L-Histidinol + Phosphate in the cytosol. Histidinol-phosphatase (EC 3.1.3.15), encoded by hisB [WP_061279300_1].
- H2O + L-Histidinol + 2 NAD+ => 3 H+ + L-Histidine + 2 NADH in the cytosol. Histidinol dehydrogenase (EC 1.1.1.23), encoded by hisD [WP_061279298_1].

Genes: hisG, hisD, hisB, hisC, hisF, hisH, hisIE, hisA